# Nucleotide metabolism - Sphingobium fuliginis KK22
KEGG pathway sbar01232
Organism: Sphingobium fuliginis KK22 (Prokaryotes > Bacteria > Alphaproteobacteria > Sphingobium)
The steps and any description are KEGG's general ones. This genome's genes are matched to them by orthology.
Class: Pathway map

## Deoxyribonucleotide biosynthesis, ADP/GDP/CDP/UDP => dATP/dGTP/dCTP/dUTP (module M00053, complete in this genome)
(1) ADP => dADP. dADP + Thioredoxin disulfide + H2O <=> Thioredoxin + ADP (R02017, EC 1.17.4.1). Catalysed by ribonucleoside-diphosphate reductase alpha chain: H5V43_12155; ribonucleoside-diphosphate reductase beta chain: H5V43_12145.
(2) dADP <=> dATP. ATP + dADP <=> ADP + dATP (R01137, EC 2.7.4.6). Catalysed by nucleoside-diphosphate kinase: ndk (H5V43_01220).
(3) New starting compound: GDP => dGDP. dGDP + Thioredoxin disulfide + H2O <=> GDP + Thioredoxin (R02019, EC 1.17.4.1). Catalysed by ribonucleoside-diphosphate reductase alpha chain: H5V43_12155; ribonucleoside-diphosphate reductase beta chain: H5V43_12145.
(4) dGDP <=> dGTP. ATP + dGDP <=> ADP + dGTP (R01857, EC 2.7.4.6). Catalysed by nucleoside-diphosphate kinase: ndk.
(5) New starting compound: CDP => dCDP. dCDP + Thioredoxin disulfide + H2O <=> Thioredoxin + CDP (R02024, EC 1.17.4.1). Catalysed by ribonucleoside-diphosphate reductase alpha chain: H5V43_12155; ribonucleoside-diphosphate reductase beta chain: H5V43_12145.
(6) dCDP <=> dCTP. ATP + dCDP <=> ADP + dCTP (R02326, EC 2.7.4.6). Catalysed by nucleoside-diphosphate kinase: ndk.
(7) New starting compound: UDP <=> dUDP. dUDP + Thioredoxin disulfide + H2O <=> Thioredoxin + UDP (R02018, EC 1.17.4.1). Catalysed by ribonucleoside-diphosphate reductase alpha chain: H5V43_12155; ribonucleoside-diphosphate reductase beta chain: H5V43_12145.
(8) dUDP <=> dUTP. ATP + dUDP <=> ADP + dUTP (R02331, EC 2.7.4.6). Catalysed by nucleoside-diphosphate kinase: ndk.

## Pyrimidine deoxyribonucleotide biosynthesis, UDP => dTTP (module M00938, complete in this genome)
(1) UDP <=> dUDP. Reaction R02018 (H5V43_12155, H5V43_12145), as in step 7 of module M00053.
(2) dUDP <=> dUTP. Reaction R02331 (ndk), as in step 8 of module M00053.
(3) dUTP => dUMP. dUTP + H2O <=> dUMP + Diphosphate (R02100, EC 3.6.1.23). Catalysed by dUTP diphosphatase: dut (H5V43_10710).
(4) dUMP => dTMP. dUMP + 5,10-Methylenetetrahydrofolate <=> Dihydrofolate + dTMP (R02101, EC 2.1.1.45). Catalysed by thymidylate synthase: thyA (H5V43_07635).
(5) dTMP => dTDP. ATP + dTMP <=> ADP + dTDP (R02094, EC 2.7.4.9). Catalysed by dTMP kinase: tmk (H5V43_05630).
(6) dTDP <=> dTTP. ATP + dTDP <=> ADP + dTTP (R02093, EC 2.7.4.6). Catalysed by nucleoside-diphosphate kinase: ndk.

## Guanine ribonucleotide biosynthesis, IMP => GDP,GTP (module M00050, complete in this genome)
(1) IMP => Xanthosine 5'-phosphate. IMP + NAD+ + H2O <=> Xanthosine 5'-phosphate + NADH + H+ (R01130, EC 1.1.1.205). Catalysed by IMP dehydrogenase: guaB (H5V43_01205).
(2) Xanthosine 5'-phosphate => GMP. ATP + Xanthosine 5'-phosphate + Ammonia <=> AMP + Diphosphate + GMP (R01230, EC 6.3.5.2). Catalysed by GMP synthase (glutamine-hydrolysing): H5V43_11915, guaA (H5V43_12485). Alternatively: ATP + Xanthosine 5'-phosphate + L-Glutamine + H2O <=> AMP + Diphosphate + GMP + L-Glutamate (R01231, EC 6.3.5.2). Catalysed by GMP synthase (glutamine-hydrolysing): H5V43_11915, guaA.
(3) GMP <=> GDP. ATP + GMP <=> ADP + GDP (R00332, EC 2.7.4.8). Catalysed by guanylate kinase: gmk (H5V43_02630).
(4) GDP <=> GTP. ATP + GDP <=> ADP + GTP (R00330, EC 2.7.4.6). Catalysed by nucleoside-diphosphate kinase: ndk.

## Pyrimidine ribonucleotide biosynthesis, UMP => UDP/UTP,CDP/CTP (module M00052, complete in this genome)
(1) UMP <=> UDP. ATP + UMP <=> ADP + UDP (R00158, EC 2.7.4.22). Catalysed by uridylate kinase: H5V43_02020.
(2) UDP <=> UTP. ATP + UDP <=> ADP + UTP (R00156, EC 2.7.4.6). Catalysed by nucleoside-diphosphate kinase: ndk.
(3) UTP => CTP. ATP + UTP + Ammonia <=> ADP + Orthophosphate + CTP (R00571, EC 6.3.4.2). Catalysed by CTP synthase: H5V43_03055. Alternatively: ATP + UTP + L-Glutamine + H2O <=> ADP + Orthophosphate + CTP + L-Glutamate (R00573, EC 6.3.4.2). Catalysed by CTP synthase: H5V43_03055.
(4) CTP <=> CDP. ATP + CDP <=> ADP + CTP (R00570, EC 2.7.4.6). Catalysed by nucleoside-diphosphate kinase: ndk.

## Adenine ribonucleotide degradation, AMP => Urate (module M00958, complete in this genome)
(1) AMP => IMP. Reaction R00181. No gene is listed for this step.
(2) IMP => Inosine. IMP + H2O <=> Inosine + Orthophosphate (R01126, EC 3.1.3.5). Catalysed by 5'/3'-nucleotidase: surE (H5V43_07785).
(3) From the substrate of step 1: AMP => Adenosine. AMP + H2O <=> Adenosine + Orthophosphate (R00183, EC 3.1.3.5). Catalysed by 5'/3'-nucleotidase: surE.
(4) Adenosine => Inosine. Adenosine + H2O <=> Inosine + Ammonia (R01560, EC 3.5.4.4). Catalysed by purine-nucleoside/S-methyl-5'-thioadenosine phosphorylase / adenosine deaminase: pgeF (H5V43_13410).
(5) Inosine <=> Hypoxanthine. Inosine + Orthophosphate <=> Hypoxanthine + alpha-D-Ribose 1-phosphate (R01863, EC 2.4.2.1). Catalysed by purine-nucleoside/S-methyl-5'-thioadenosine phosphorylase / adenosine deaminase: pgeF.
(6) Hypoxanthine => Xanthine. Hypoxanthine + NAD+ + H2O <=> Xanthine + NADH + H+ (R01768, EC 1.17.1.4). Catalysed by xanthine dehydrogenase YagR molybdenum-binding subunit: H5V43_14815, H5V43_18625; xanthine dehydrogenase YagS FAD-binding subunit: H5V43_14820, H5V43_18630; xanthine dehydrogenase YagT iron-sulfur-binding subunit: paoA (H5V43_14825), H5V43_18635.
(7) Xanthine => Urate. Xanthine + NAD+ + H2O <=> Urate + NADH + H+ (R02103, EC 1.17.1.4). Catalysed by xanthine dehydrogenase YagR molybdenum-binding subunit: H5V43_14815, H5V43_18625; xanthine dehydrogenase YagS FAD-binding subunit: H5V43_14820, H5V43_18630; xanthine dehydrogenase YagT iron-sulfur-binding subunit: paoA, H5V43_18635.

## Adenine ribonucleotide biosynthesis, IMP => ADP,ATP (module M00049, complete in this genome)
(1) IMP => N6-(1,2-Dicarboxyethyl)-AMP. GTP + IMP + L-Aspartate <=> GDP + Orthophosphate + N6-(1,2-Dicarboxyethyl)-AMP (R01135, EC 6.3.4.4). Catalysed by adenylosuccinate synthase: H5V43_12750.
(2) N6-(1,2-Dicarboxyethyl)-AMP => AMP. N6-(1,2-Dicarboxyethyl)-AMP <=> Fumarate + AMP (R01083, EC 4.3.2.2). Catalysed by adenylosuccinate lyase: H5V43_07660.
(3) AMP <=> ADP. ATP + AMP <=> 2 ADP (R00127, EC 2.7.4.3). Catalysed by adenylate kinase: H5V43_12175.
(4) ADP <=> ATP. ATP + NDP <=> ADP + Nucleoside triphosphate (R00331, EC 2.7.4.6). Catalysed by nucleoside-diphosphate kinase: ndk.

## Guanine ribonucleotide degradation, GMP => Urate (module M00959, partly present)
(1) GMP => Guanosine. GMP + H2O <=> Guanosine + Orthophosphate (R01227, EC 3.1.3.5). Catalysed by 5'/3'-nucleotidase: surE.
(2) Guanosine <=> Guanine. Guanosine + Orthophosphate <=> Guanine + alpha-D-Ribose 1-phosphate (R02147, EC 2.4.2.1). Catalysed by purine-nucleoside/S-methyl-5'-thioadenosine phosphorylase / adenosine deaminase: pgeF.
(3) Guanine => Xanthine. Reaction R01676. No gene is listed for this step.
(4) Xanthine => Urate. Reaction R02103 (H5V43_14815, H5V43_18625, H5V43_14820, H5V43_18630, paoA, H5V43_18635), as in step 7 of module M00958.

## Further reactions
* AMP => Adenine. AMP + H2O <=> Adenine + D-Ribose 5-phosphate (R00182, EC 3.2.2.4). Catalysed by AMP nucleosidase: H5V43_05765.
* Adenine <=> AMP. AMP + Diphosphate <=> Adenine + 5-Phospho-alpha-D-ribose 1-diphosphate (R00190, EC 2.4.2.7). Catalysed by adenine phosphoribosyltransferase: H5V43_11490.
* dGTP => Deoxyguanosine. dGTP + H2O <=> Deoxyguanosine + Triphosphate (R01856, EC 3.1.5.1). Catalysed by dGTPase: H5V43_10005, H5V43_21360, H5V43_21825.
* dGMP => Deoxyguanosine. dGMP + H2O <=> Deoxyguanosine + Orthophosphate (R01968, EC 3.1.3.5). Catalysed by 5'/3'-nucleotidase: surE.
* dGMP <=> dGDP. ATP + dGMP <=> ADP + dGDP (R02090, EC 2.7.4.8). Catalysed by guanylate kinase: gmk.
* UMP => Uridine. UMP + H2O <=> Uridine + Orthophosphate (R00963, EC 3.1.3.5). Catalysed by 5'/3'-nucleotidase: surE.
* CMP => Cytidine. CMP + H2O <=> Cytidine + Orthophosphate (R00511, EC 3.1.3.5). Catalysed by 5'/3'-nucleotidase: surE.
* CMP <=> CDP. ATP + CMP <=> ADP + CDP (R00512, EC 2.7.4.25). Catalysed by CMP/dCMP kinase: H5V43_05350.
* Cytidine => Uridine. Cytidine + H2O <=> Uridine + Ammonia (R01878, EC 3.5.4.5). Catalysed by cytidine deaminase: H5V43_02840.
* dUMP => dUDP. ATP + dUMP <=> ADP + dUDP (R02098, EC 2.7.4.9). Catalysed by dTMP kinase: tmk.
* dUMP => Deoxyuridine. dUMP + H2O <=> Deoxyuridine + Orthophosphate (R02102, EC 3.1.3.5). Catalysed by 5'/3'-nucleotidase: surE.
* Deoxyuridine => dUMP. ATP + Deoxyuridine <=> ADP + dUMP (R02099, EC 2.7.1.21). Catalysed by thymidine kinase: H5V43_03100.
* dCMP => Deoxycytidine. dCMP + H2O <=> Deoxycytidine + Orthophosphate (R01664, EC 3.1.3.5). Catalysed by 5'/3'-nucleotidase: surE.
* dCMP <=> dCDP. ATP + dCMP <=> ADP + dCDP (R01665, EC 2.7.4.25). Catalysed by CMP/dCMP kinase: H5V43_05350.
* Deoxycytidine => Deoxyuridine. Deoxycytidine + H2O <=> Deoxyuridine + Ammonia (R02485, EC 3.5.4.5). Catalysed by cytidine deaminase: H5V43_02840.
* dCTP => dUTP. dCTP + H2O <=> dUTP + Ammonia (R02325, EC 3.5.4.13). Catalysed by dCTP deaminase: H5V43_02835.
* dTMP => Thymidine. dTMP + H2O <=> Thymidine + Orthophosphate (R01569, EC 3.1.3.5). Catalysed by 5'/3'-nucleotidase: surE.
* Thymidine => dTMP. ATP + Thymidine <=> ADP + dTMP (R01567, EC 2.7.1.21). Catalysed by thymidine kinase: H5V43_03100.
* Thymidine <=> Thymine. Thymidine + Orthophosphate <=> Thymine + 2-Deoxy-D-ribose 1-phosphate (R01570, EC 2.4.2.4). Catalysed by thymidine phosphorylase: H5V43_23020.
* dTTP => dTMP. dTTP + H2O <=> dTMP + Diphosphate (R11323, EC 3.6.1.9, 3.6.1.-). Catalysed by nucleoside triphosphate diphosphatase: mazG (H5V43_05665); nucleoside triphosphate pyrophosphatase: maf (H5V43_12880), H5V43_13765.
* Adenosine <=> Adenine. Adenosine + Orthophosphate <=> Adenine + alpha-D-Ribose 1-phosphate (R01561, EC 2.4.2.1). Catalysed by purine-nucleoside/S-methyl-5'-thioadenosine phosphorylase / adenosine deaminase: pgeF.
* Xanthosine 5'-phosphate => Xanthosine. Xanthosine 5'-phosphate + H2O <=> Xanthosine + Orthophosphate (R02719, EC 3.1.3.5). Catalysed by 5'/3'-nucleotidase: surE.
* ATP => AMP. ATP + H2O <=> AMP + Diphosphate (R00087, EC 3.6.1.9). Catalysed by nucleoside triphosphate diphosphatase: mazG.
* GTP => GMP. GTP + H2O <=> GMP + Diphosphate (R00426, EC 3.6.1.9). Catalysed by nucleoside triphosphate diphosphatase: mazG.
* UTP => UMP. UTP + H2O <=> UMP + Diphosphate (R00662, EC 3.6.1.9, 3.6.1.-). Catalysed by nucleoside triphosphate diphosphatase: mazG; nucleoside triphosphate pyrophosphatase: maf, H5V43_13765.
* CTP => CMP. CTP + H2O <=> CMP + Diphosphate (R00515, EC 3.6.1.9, 3.6.1.-). Catalysed by nucleoside triphosphate diphosphatase: mazG; nucleoside triphosphate pyrophosphatase: maf, H5V43_13765.
* XTP => Xanthosine 5'-phosphate. XTP + H2O <=> Xanthosine 5'-phosphate + Diphosphate (R02720, EC 3.6.1.66). Catalysed by XTP/dITP diphosphohydrolase: rdgB (H5V43_09080).
* dIDP <=> dITP. ATP + dIDP <=> ADP + dITP (R03530, EC 2.7.4.6). Catalysed by nucleoside-diphosphate kinase: ndk.
* dITP => 2'-Deoxyinosine 5'-phosphate. dITP + H2O <=> 2'-Deoxyinosine 5'-phosphate + Diphosphate (R03531, EC 3.6.1.66). Catalysed by XTP/dITP diphosphohydrolase: rdgB.
* 2'-Deoxyinosine 5'-phosphate => Deoxyinosine. 2'-Deoxyinosine 5'-phosphate + H2O <=> Deoxyinosine + Orthophosphate (R12958, EC 3.1.3.5). Catalysed by 5'/3'-nucleotidase: surE.
* IDP <=> ITP. ATP + IDP <=> ADP + ITP (R00722, EC 2.7.4.6). Catalysed by nucleoside-diphosphate kinase: ndk.
* dAMP <=> dADP. ATP + dAMP <=> ADP + dADP (R01547, EC 2.7.4.3). Catalysed by adenylate kinase: H5V43_12175.
* dAMP => Deoxyadenosine. dAMP + H2O <=> Deoxyadenosine + Orthophosphate (R02088, EC 3.1.3.5). Catalysed by 5'/3'-nucleotidase: surE.

## Modules complete in this genome
* Adenine ribonucleotide biosynthesis, IMP => ADP,ATP (M00049)
* Guanine ribonucleotide biosynthesis, IMP => GDP,GTP (M00050)
* Pyrimidine ribonucleotide biosynthesis, UMP => UDP/UTP,CDP/CTP (M00052)
* Deoxyribonucleotide biosynthesis, ADP/GDP/CDP/UDP => dATP/dGTP/dCTP/dUTP (M00053)
* Pyrimidine deoxyribonucleotide biosynthesis, UDP => dTTP (M00938)
* Adenine ribonucleotide degradation, AMP => Urate (M00958)
